Pathway: 2-Oxocarboxylic acid metabolism - Campylobacter jejuni subsp. jejuni NCTC 11168-BN148
KEGG pathway cjb01210
Organism: Campylobacter jejuni subsp. jejuni NCTC 11168-BN148 (Prokaryotes > Bacteria > Campylobacterota > Campylobacter)
Derived from the reference map by orthology, which does not show that the pathway is active here.
Class: Pathway map

## Valine/isoleucine biosynthesis, pyruvate => valine / 2-oxobutanoate => isoleucine (module M00019, complete in this genome)
Step 1: Pyruvate => (S)-2-Acetolactate. (S)-2-Acetolactate + CO2 <=> 2 Pyruvate (R00226, EC 2.2.1.6). Catalysed by acetolactate synthase I/II/III large subunit: ilvI (BN148_0574); acetolactate synthase I/III small subunit: ilvH (BN148_0575).
Step 2: (S)-2-Acetolactate <=> 3-Hydroxy-3-methyl-2-oxobutanoic acid (R05071, EC 1.1.1.86). Catalysed by ketol-acid reductoisomerase: ilvC (BN148_0632).
Step 3: 3-Hydroxy-3-methyl-2-oxobutanoic acid => (R)-2,3-Dihydroxy-3-methylbutanoate. (R)-2,3-Dihydroxy-3-methylbutanoate + NADP+ <=> 3-Hydroxy-3-methyl-2-oxobutanoic acid + NADPH + H+ (R04440, EC 1.1.1.86). Catalysed by ketol-acid reductoisomerase: ilvC.
- Alternative to steps 2-3: (S)-2-Acetolactate => (R)-2,3-Dihydroxy-3-methylbutanoate. (R)-2,3-Dihydroxy-3-methylbutanoate + NADP+ <=> (S)-2-Acetolactate + NADPH + H+ (R04439, EC 1.1.1.86). Catalysed by ketol-acid reductoisomerase: ilvC.
Step 4: (R)-2,3-Dihydroxy-3-methylbutanoate => 3-Methyl-2-oxobutanoic acid. (R)-2,3-Dihydroxy-3-methylbutanoate <=> 3-Methyl-2-oxobutanoic acid + H2O (R04441, EC 4.2.1.9). Catalysed by dihydroxy-acid dehydratase: ilvD (BN148_0013).
Step 5: 3-Methyl-2-oxobutanoic acid <=> L-Valine. L-Valine + 2-Oxoglutarate <=> 3-Methyl-2-oxobutanoic acid + L-Glutamate (R01214, EC 2.6.1.42). Catalysed by branched-chain amino acid aminotransferase: ilvE (BN148_0269c).
Step 6: New starting compound: 2-Oxobutanoate => (S)-2-Aceto-2-hydroxybutanoate. Pyruvate + 2-Oxobutanoate <=> (S)-2-Aceto-2-hydroxybutanoate + CO2 (R08648, EC 2.2.1.6). Catalysed by acetolactate synthase I/II/III large subunit: ilvI; acetolactate synthase I/III small subunit: ilvH.
Step 7: (S)-2-Aceto-2-hydroxybutanoate <=> (R)-3-Hydroxy-3-methyl-2-oxopentanoate (R05069, EC 1.1.1.86). Catalysed by ketol-acid reductoisomerase: ilvC.
Step 8: (R)-3-Hydroxy-3-methyl-2-oxopentanoate => (R)-2,3-Dihydroxy-3-methylpentanoate. (R)-2,3-Dihydroxy-3-methylpentanoate + NADP+ <=> (R)-3-Hydroxy-3-methyl-2-oxopentanoate + NADPH + H+ (R05068, EC 1.1.1.86). Catalysed by ketol-acid reductoisomerase: ilvC.
Step 9: (R)-2,3-Dihydroxy-3-methylpentanoate => (S)-3-Methyl-2-oxopentanoic acid. (R)-2,3-Dihydroxy-3-methylpentanoate <=> (S)-3-Methyl-2-oxopentanoic acid + H2O (R05070, EC 4.2.1.9). Catalysed by dihydroxy-acid dehydratase: ilvD.
Step 10: (S)-3-Methyl-2-oxopentanoic acid <=> L-Isoleucine. L-Isoleucine + 2-Oxoglutarate <=> (S)-3-Methyl-2-oxopentanoic acid + L-Glutamate (R02199, EC 2.6.1.42). Catalysed by branched-chain amino acid aminotransferase: ilvE.

## Citrate cycle, first carbon oxidation, oxaloacetate => 2-oxoglutarate (module M00010, complete in this genome)
Step 1: Oxaloacetate + Acetyl-CoA => Citrate. Citrate + CoA <=> Acetyl-CoA + H2O + Oxaloacetate (R00351, EC 2.3.3.1). Catalysed by citrate synthase: gltA (BN148_1682c).
Step 2: Citrate => Isocitrate. Citrate <=> cis-Aconitate + H2O (R01325, EC 4.2.1.3). Catalysed by aconitate hydratase 2 / 2-methylisocitrate dehydratase: acnB (BN148_0835c). Then: Isocitrate <=> cis-Aconitate + H2O (R01900, EC 4.2.1.3). Catalysed by aconitate hydratase 2 / 2-methylisocitrate dehydratase: acnB. Alternatively: Citrate <=> Isocitrate (R01324, EC 4.2.1.3). Catalysed by aconitate hydratase 2 / 2-methylisocitrate dehydratase: acnB.
Step 3: Isocitrate => 2-Oxoglutarate. Isocitrate + NADP+ <=> Oxalosuccinate + NADPH + H+ (R01899, EC 1.1.1.42). Catalysed by isocitrate dehydrogenase: icd (BN148_0531). Then: Oxalosuccinate <=> 2-Oxoglutarate + CO2 (R00268, EC 1.1.1.42). Catalysed by isocitrate dehydrogenase: icd. Alternatively: Isocitrate + NADP+ <=> 2-Oxoglutarate + CO2 + NADPH + H+ (R00267, EC 1.1.1.42). Catalysed by isocitrate dehydrogenase: icd.

## Leucine biosynthesis, 2-oxoisovalerate => 2-oxoisocaproate (module M00432, complete in this genome)
Step 1: 3-Methyl-2-oxobutanoic acid + Acetyl-CoA => alpha-Isopropylmalate. alpha-Isopropylmalate + CoA <=> Acetyl-CoA + 3-Methyl-2-oxobutanoic acid + H2O (R01213, EC 2.3.3.13). Catalysed by 2-isopropylmalate synthase: BN148_0544, leuA (BN148_1719c).
Step 2: alpha-Isopropylmalate => (2R,3S)-3-Isopropylmalate. alpha-Isopropylmalate <=> 2-Isopropylmaleate + H2O (R03968, EC 4.2.1.33). Catalysed by 3-isopropylmalate/(R)-2-methylmalate dehydratase large subunit: leuC (BN148_1717c); 3-isopropylmalate/(R)-2-methylmalate dehydratase small subunit: leuD (BN148_1716c). Then: (2R,3S)-3-Isopropylmalate <=> 2-Isopropylmaleate + H2O (R04001, EC 4.2.1.33). Catalysed by 3-isopropylmalate/(R)-2-methylmalate dehydratase large subunit: leuC; 3-isopropylmalate/(R)-2-methylmalate dehydratase small subunit: leuD.
Step 3: (2R,3S)-3-Isopropylmalate => 4-Methyl-2-oxopentanoate. (2R,3S)-3-Isopropylmalate + NAD+ <=> (2S)-2-Isopropyl-3-oxosuccinate + NADH + H+ (R04426, EC 1.1.1.85). Catalysed by 3-isopropylmalate dehydrogenase: leuB (BN148_1718c). Then: 4-Methyl-2-oxopentanoate + CO2 <=> (2S)-2-Isopropyl-3-oxosuccinate (R01652). Non-enzymatic.

## Ornithine biosynthesis, glutamate => ornithine (module M00028, partly present)
Step 1: L-Glutamate => N-Acetyl-L-glutamate. Acetyl-CoA + L-Glutamate <=> CoA + N-Acetyl-L-glutamate (R00259, EC 2.3.1.1). Catalysed by N-acetylglutamate synthase: BN148_0225.
Step 2: N-Acetyl-L-glutamate => N-Acetyl-L-glutamate 5-phosphate. ATP + N-Acetyl-L-glutamate <=> ADP + N-Acetyl-L-glutamate 5-phosphate (R02649, EC 2.7.2.8). Catalysed by acetylglutamate kinase: argB (BN148_0226).
Step 3: N-Acetyl-L-glutamate 5-phosphate => N-Acetyl-L-glutamate 5-semialdehyde. N-Acetyl-L-glutamate 5-semialdehyde + Orthophosphate + NADP+ <=> N-Acetyl-L-glutamate 5-phosphate + NADPH + H+ (R03443, EC 1.2.1.38). Catalysed by N-acetyl-gamma-glutamyl-phosphate reductase: argC (BN148_0224).
Step 4: N-Acetyl-L-glutamate 5-semialdehyde => N-Acetylornithine. N-Acetylornithine + 2-Oxoglutarate <=> N-Acetyl-L-glutamate 5-semialdehyde + L-Glutamate (R02283, EC 2.6.1.11). Catalysed by acetylornithine/N-succinyldiaminopimelate aminotransferase: argD (BN148_0227).
Step 5: N-Acetylornithine => L-Ornithine. Reaction R00669 or R02282. No gene is listed for this step.

## Isoleucine biosynthesis, pyruvate => 2-oxobutanoate (module M00535, partly present)
Step 1: Pyruvate => (R)-2-Methylmalate. Reaction R07399. No gene is listed for this step.
Step 2: (R)-2-Methylmalate => 2-Methylmaleate. (R)-2-Methylmalate <=> 2-Methylmaleate + H2O (R03896, EC 4.2.1.35). Catalysed by 3-isopropylmalate/(R)-2-methylmalate dehydratase large subunit: leuC; 3-isopropylmalate/(R)-2-methylmalate dehydratase small subunit: leuD.
Step 3: 2-Methylmaleate => D-erythro-3-Methylmalate. 2-Methylmaleate + H2O <=> D-erythro-3-Methylmalate (R03898, EC 4.2.1.35). Catalysed by 3-isopropylmalate/(R)-2-methylmalate dehydratase large subunit: leuC; 3-isopropylmalate/(R)-2-methylmalate dehydratase small subunit: leuD.
Step 4: D-erythro-3-Methylmalate => 2-Oxobutanoate. 2-Oxobutanoate + CO2 + NADH + H+ <=> D-erythro-3-Methylmalate + NAD+ (R00994, EC 1.1.1.85). Catalysed by 3-isopropylmalate dehydrogenase: leuB.

## Further reactions
- L-Aspartate => 4-Phospho-L-aspartate. ATP + L-Aspartate <=> ADP + 4-Phospho-L-aspartate (R00480, EC 2.7.2.4). Catalysed by aspartate kinase: lysC (BN148_0582).
- 4-Phospho-L-aspartate => L-Aspartate 4-semialdehyde. L-Aspartate 4-semialdehyde + Orthophosphate + NADP+ <=> 4-Phospho-L-aspartate + NADPH + H+ (R02291, EC 1.2.1.11). Catalysed by aspartate-semialdehyde dehydrogenase: asd (BN148_1023c).
- Links 2-Oxoglutarate + L-Phenylalanine and L-Glutamate + Phenylpyruvate. L-Phenylalanine + 2-Oxoglutarate <=> Phenylpyruvate + L-Glutamate (R00694, EC 2.6.1.1). Catalysed by aspartate aminotransferase: aspB (BN148_0762c).
- Links 2-Oxoglutarate + L-Tyrosine and L-Glutamate + 3-(4-Hydroxyphenyl)pyruvate. L-Tyrosine + 2-Oxoglutarate <=> 3-(4-Hydroxyphenyl)pyruvate + L-Glutamate (R00734, EC 2.6.1.1). Catalysed by aspartate aminotransferase: aspB.
- 2-Oxoglutarate => Succinyl-CoA. 2 Reduced ferredoxin + Succinyl-CoA + CO2 + 2 H+ <=> 2 Oxidized ferredoxin + 2-Oxoglutarate + CoA (R01197, EC 1.2.7.11, 1.2.7.3). Catalysed by 2-oxoglutarate/2-oxoacid ferredoxin oxidoreductase subunit alpha: oorA (BN148_0536); 2-oxoglutarate/2-oxoacid ferredoxin oxidoreductase subunit beta: oorB (BN148_0537); 2-oxoglutarate ferredoxin oxidoreductase subunit delta: oorD (BN148_0535); 2-oxoglutarate ferredoxin oxidoreductase subunit gamma: oorC (BN148_0538).
- Pyruvate => Acetyl-CoA. 2 Reduced ferredoxin + Acetyl-CoA + CO2 + 2 H+ <=> 2 Oxidized ferredoxin + Pyruvate + CoA (R01196, EC 1.2.7.1, 1.2.7.11). Catalysed by 2-oxoglutarate/2-oxoacid ferredoxin oxidoreductase subunit alpha: oorA; 2-oxoglutarate/2-oxoacid ferredoxin oxidoreductase subunit beta: oorB; pyruvate-ferredoxin/flavodoxin oxidoreductase: BN148_1476c.
- Pyruvate => Acetyl-CoA. Pyruvate + CoA + Oxidized flavodoxin <=> Acetyl-CoA + CO2 + Reduced flavodoxin (R10866, EC 1.2.8.1). Catalysed by pyruvate-ferredoxin/flavodoxin oxidoreductase: BN148_1476c.
- 2-Oxobutanoate <=> (S)-2-Aminobutanoate. (S)-2-Aminobutanoate + 2-Oxoglutarate <=> 2-Oxobutanoate + L-Glutamate (R10991, EC 2.6.1.42). Catalysed by branched-chain amino acid aminotransferase: ilvE.
- Oxaloacetate <=> L-Aspartate. L-Aspartate + 2-Oxoglutarate <=> Oxaloacetate + L-Glutamate (R00355, EC 2.6.1.1). Catalysed by aspartate aminotransferase: aspB.
- alpha-Isopropylmalate => (2R,3S)-3-Isopropylmalate. (2R,3S)-3-Isopropylmalate <=> alpha-Isopropylmalate (R10170, EC 4.2.1.33). Catalysed by 3-isopropylmalate/(R)-2-methylmalate dehydratase large subunit: leuC; 3-isopropylmalate/(R)-2-methylmalate dehydratase small subunit: leuD.
- (2R,3S)-3-Isopropylmalate => 4-Methyl-2-oxopentanoate. (2R,3S)-3-Isopropylmalate + NAD+ <=> 4-Methyl-2-oxopentanoate + CO2 + NADH + H+ (R10052, EC 1.1.1.85). Catalysed by 3-isopropylmalate dehydrogenase: leuB.
- 4-Methyl-2-oxopentanoate <=> L-Leucine. L-Leucine + 2-Oxoglutarate <=> 4-Methyl-2-oxopentanoate + L-Glutamate (R01090, EC 2.6.1.42). Catalysed by branched-chain amino acid aminotransferase: ilvE.
- 2-(2'-Methylthio)ethylmalic acid <=> 3-(2'-Methylthio)ethylmalic acid (R08620, EC 4.2.1.170). Catalysed by 3-isopropylmalate/(R)-2-methylmalate dehydratase large subunit: leuC.
- Links 2-Oxo-5-methylthiopentanoic acid and Homomethionine. 2-Oxo-5-methylthiopentanoic acid + L-Amino acid <=> Homomethionine + 2-Oxo acid (R08622, EC 2.6.1.-). Catalysed by branched-chain amino acid aminotransferase: ilvE.
- 2-(3'-Methylthio)propylmalic acid <=> 3-(3'-Methylthio)propylmalic acid (R08624, EC 4.2.1.170). Catalysed by 3-isopropylmalate/(R)-2-methylmalate dehydratase large subunit: leuC.
- Links 2-Oxo-6-methylthiohexanoic acid and Dihomomethionine. 2-Oxo-6-methylthiohexanoic acid + L-Amino acid <=> Dihomomethionine + 2-Oxo acid (R08626, EC 2.6.1.-). Catalysed by branched-chain amino acid aminotransferase: ilvE.
- 2-(4'-Methylthio)butylmalic acid <=> 3-(4'-Methylthio)butylmalic acid (R08628, EC 4.2.1.170). Catalysed by 3-isopropylmalate/(R)-2-methylmalate dehydratase large subunit: leuC.
- 2-(5'-Methylthio)pentylmalic acid <=> 3-(5'-Methylthio)pentylmalic acid (R08634, EC 4.2.1.170). Catalysed by 3-isopropylmalate/(R)-2-methylmalate dehydratase large subunit: leuC.
- 2-(6'-Methylthio)hexylmalic acid <=> 3-(6'-Methylthio)hexylmalic acid (R08641, EC 4.2.1.170). Catalysed by 3-isopropylmalate/(R)-2-methylmalate dehydratase large subunit: leuC.
- 2-(7'-Methylthio)heptylmalic acid <=> 3-(7'-Methylthio)heptylmalic acid (R08645, EC 4.2.1.170). Catalysed by 3-isopropylmalate/(R)-2-methylmalate dehydratase large subunit: leuC.

## Modules complete in this genome
- Valine/isoleucine biosynthesis, pyruvate => valine / 2-oxobutanoate => isoleucine (M00019)
- Citrate cycle, first carbon oxidation, oxaloacetate => 2-oxoglutarate (M00010)
- Leucine biosynthesis, 2-oxoisovalerate => 2-oxoisocaproate (M00432)
- Pyruvate oxidation, pyruvate => acetyl-CoA (M00307)
